Pathway: Biosynthesis of cofactors - Jeotgalibaca sp. MA1X17-3
KEGG pathway jem01240
Organism: Jeotgalibaca sp. MA1X17-3 (Prokaryotes > Bacteria > Bacilli > Jeotgalibaca)
Projected from a reference pathway through KEGG orthologs, so not all of it need apply to this organism.
Class: Pathway map

[Coenzyme A biosynthesis, pantothenate => CoA (module M00120, complete in this genome)]
1) Pantothenate => D-4'-Phosphopantothenate. ATP + Pantothenate <=> ADP + D-4'-Phosphopantothenate (R03018, EC 2.7.1.33). Catalysed by type I pantothenate kinase: coaA (LZ578_04905).
2) D-4'-Phosphopantothenate => (R)-4'-Phosphopantothenoyl-L-cysteine. CTP + D-4'-Phosphopantothenate + L-Cysteine <=> CMP + Diphosphate + (R)-4'-Phosphopantothenoyl-L-cysteine (R04231, EC 6.3.2.5). Catalysed by phosphopantothenoylcysteine decarboxylase / phosphopantothenate---cysteine ligase: coaBC (LZ578_06970).
3) (R)-4'-Phosphopantothenoyl-L-cysteine => Pantetheine 4'-phosphate. (R)-4'-Phosphopantothenoyl-L-cysteine <=> Pantetheine 4'-phosphate + CO2 (R03269, EC 4.1.1.36). Catalysed by phosphopantothenoylcysteine decarboxylase / phosphopantothenate---cysteine ligase: coaBC.
4) Pantetheine 4'-phosphate => Dephospho-CoA. ATP + Pantetheine 4'-phosphate <=> Diphosphate + Dephospho-CoA (R03035, EC 2.7.7.3). Catalysed by pantetheine-phosphate adenylyltransferase: coaD (LZ578_08095).
5) Dephospho-CoA => CoA. ATP + Dephospho-CoA <=> ADP + CoA (R00130, EC 2.7.1.24). Catalysed by dephospho-CoA kinase: coaE (LZ578_09270).

[C1-unit interconversion, prokaryotes (module M00140, complete in this genome)]
1) Tetrahydrofolate => 5,10-Methylenetetrahydrofolate. 5,10-Methylenetetrahydrofolate + Glycine + H2O <=> Tetrahydrofolate + L-Serine (R00945, EC 2.1.2.1). Catalysed by glycine hydroxymethyltransferase: LZ578_05460.
2) 5,10-Methylenetetrahydrofolate <=> 5,10-Methenyltetrahydrofolate. 5,10-Methylenetetrahydrofolate + NADP+ <=> 5,10-Methenyltetrahydrofolate + NADPH (R01220, EC 1.5.1.5). Catalysed by methylenetetrahydrofolate dehydrogenase (NADP+) / methenyltetrahydrofolate cyclohydrolase: folD (LZ578_06410).
3) 5,10-Methenyltetrahydrofolate <=> 10-Formyltetrahydrofolate. 5,10-Methenyltetrahydrofolate + H2O <=> 10-Formyltetrahydrofolate + H+ (R01655, EC 3.5.4.9). Catalysed by methylenetetrahydrofolate dehydrogenase (NADP+) / methenyltetrahydrofolate cyclohydrolase: folD.
4) 10-Formyltetrahydrofolate => Tetrahydrofolate. Tetrahydrofolate + Formate + ATP <=> ADP + Orthophosphate + 10-Formyltetrahydrofolate (R00943, EC 6.3.4.3). Catalysed by formate--tetrahydrofolate ligase: LZ578_07155.

[De novo pyrimidine biosynthesis, glutamine (+ PRPP) => UMP (module M00051, partly present)]
1) L-Glutamine => Carbamoyl phosphate. 2 ATP + L-Glutamine + HCO3- + H2O <=> 2 ADP + Orthophosphate + L-Glutamate + Carbamoyl phosphate (R00575, EC 6.3.5.5). Catalysed by carbamoyl-phosphate synthase large subunit: LZ578_09855.
2) Carbamoyl phosphate => N-Carbamoyl-L-aspartate. Carbamoyl phosphate + L-Aspartate <=> Orthophosphate + N-Carbamoyl-L-aspartate (R01397, EC 2.1.3.2). Catalysed by aspartate carbamoyltransferase catalytic subunit: LZ578_00575.
3) N-Carbamoyl-L-aspartate => (S)-Dihydroorotate. (S)-Dihydroorotate + H2O <=> N-Carbamoyl-L-aspartate (R01993, EC 3.5.2.3). Catalysed by dihydroorotase: LZ578_00580.
4) (S)-Dihydroorotate => Orotate. (S)-Dihydroorotate + NAD+ <=> Orotate + H+ + NADH (R01869, EC 1.3.1.14). Catalysed by dihydroorotate dehydrogenase electron transfer subunit: LZ578_00585; dihydroorotate dehydrogenase (NAD+) catalytic subunit: LZ578_00590.
5) Orotate + 5-Phospho-alpha-D-ribose 1-diphosphate => Orotidine 5'-phosphate. Orotidine 5'-phosphate + Diphosphate <=> Orotate + 5-Phospho-alpha-D-ribose 1-diphosphate (R01870, EC 2.4.2.10). Catalysed by orotate phosphoribosyltransferase: pyrE (LZ578_06935).
6) Orotidine 5'-phosphate => UMP. Orotidine 5'-phosphate <=> UMP + CO2 (R00965, EC 4.1.1.23). Catalysed by orotidine-5'-phosphate decarboxylase: pyrF (LZ578_06930).

[Pimeloyl-ACP biosynthesis, BioC-BioH pathway, malonyl-ACP => pimeloyl-ACP (module M00572, partly present)]
1) Malonyl-[acyl-carrier protein] => Malonyl-[acp] methyl ester. Reaction R09543. No gene is listed for this step.
2) Malonyl-[acp] methyl ester => 3-Ketoglutaryl-[acp] methyl ester. Malonyl-[acp] methyl ester + Malonyl-[acyl-carrier protein] <=> 3-Ketoglutaryl-[acp] methyl ester + CO2 + Acyl-carrier protein (R10115, EC 2.3.1.179). Catalysed by 3-oxoacyl-[acyl-carrier-protein] synthase II: fabF (LZ578_06570).
3) 3-Ketoglutaryl-[acp] methyl ester => 3-Hydroxyglutaryl-[acp] methyl ester. 3-Ketoglutaryl-[acp] methyl ester + NADPH + H+ <=> 3-Hydroxyglutaryl-[acp] methyl ester + NADP+ (R10116, EC 1.1.1.100). Catalysed by 3-oxoacyl-[acyl-carrier protein] reductase: fabG (LZ578_06565), LZ578_07575.
4) 3-Hydroxyglutaryl-[acp] methyl ester => Enoylglutaryl-[acp] methyl ester. 3-Hydroxyglutaryl-[acp] methyl ester <=> Enoylglutaryl-[acp] methyl ester + H2O (R10117, EC 4.2.1.59). Catalysed by 3-hydroxyacyl-[acyl-carrier-protein] dehydratase: fabZ (LZ578_06580).
5) Enoylglutaryl-[acp] methyl ester => Glutaryl-[acp] methyl ester. Reaction R10118. No gene is listed for this step.
6) Glutaryl-[acp] methyl ester => 3-Ketopimeloyl-[acp] methyl ester. Glutaryl-[acp] methyl ester + Malonyl-[acyl-carrier protein] <=> 3-Ketopimeloyl-[acp] methyl ester + CO2 + Acyl-carrier protein (R10119, EC 2.3.1.179). Catalysed by 3-oxoacyl-[acyl-carrier-protein] synthase II: fabF.
7) 3-Ketopimeloyl-[acp] methyl ester => 3-Hydroxypimeloyl-[acp] methyl ester. 3-Ketopimeloyl-[acp] methyl ester + NADPH + H+ <=> 3-Hydroxypimeloyl-[acp] methyl ester + NADP+ (R10120, EC 1.1.1.100). Catalysed by 3-oxoacyl-[acyl-carrier protein] reductase: fabG, LZ578_07575.
8) 3-Hydroxypimeloyl-[acp] methyl ester => Enoylpimeloyl-[acp] methyl ester. 3-Hydroxypimeloyl-[acp] methyl ester <=> Enoylpimeloyl-[acp] methyl ester + H2O (R10121, EC 4.2.1.59). Catalysed by 3-hydroxyacyl-[acyl-carrier-protein] dehydratase: fabZ.
9) Enoylpimeloyl-[acp] methyl ester => Pimeloyl-[acyl-carrier protein] methyl ester. Reaction R10122. No gene is listed for this step.
10) Pimeloyl-[acyl-carrier protein] methyl ester => Pimeloyl-[acyl-carrier protein]. Reaction R09725. No gene is listed for this step.

[Adenine ribonucleotide biosynthesis, IMP => ADP,ATP (module M00049, partly present)]
1) IMP => N6-(1,2-Dicarboxyethyl)-AMP. Reaction R01135. No gene is listed for this step.
2) N6-(1,2-Dicarboxyethyl)-AMP => AMP. N6-(1,2-Dicarboxyethyl)-AMP <=> Fumarate + AMP (R01083, EC 4.3.2.2). Catalysed by adenylosuccinate lyase: LZ578_05950.
3) AMP => ADP. ATP + AMP <=> 2 ADP (R00127, EC 2.7.4.3). Catalysed by adenylate kinase: LZ578_03685, LZ578_12210.
4) ADP => ATP. ATP + NDP <=> ADP + Nucleoside triphosphate (R00331, EC 2.7.4.6). Catalysed by nucleoside-diphosphate kinase: ndk (LZ578_10625).

[Pyrimidine ribonucleotide biosynthesis, UMP => UDP/UTP,CDP/CTP (module M00052, partly present)]
1) UMP <=> UDP. ATP + UMP <=> ADP + UDP (R00158, EC 2.7.4.22). Catalysed by uridylate kinase: pyrH (LZ578_06810).
2) UDP <=> UTP. ATP + UDP <=> ADP + UTP (R00156, EC 2.7.4.6). Catalysed by nucleoside-diphosphate kinase: ndk.
3) UTP => CTP. Reaction R00571 or R00573. No gene is listed for this step.
4) CTP <=> CDP. ATP + CDP <=> ADP + CTP (R00570, EC 2.7.4.6). Catalysed by nucleoside-diphosphate kinase: ndk.

[Glutathione biosynthesis, glutamate => glutathione (module M00118, partly present)]
1) L-Glutamate => gamma-L-Glutamyl-L-cysteine. ATP + L-Glutamate + L-Cysteine <=> ADP + Orthophosphate + gamma-L-Glutamyl-L-cysteine (R00894, EC 6.3.2.2). Catalysed by glutamate---cysteine ligase: gshAB (LZ578_08460).
2) gamma-L-Glutamyl-L-cysteine => Glutathione. ATP + gamma-L-Glutamyl-L-cysteine + Glycine <=> ADP + Orthophosphate + Glutathione (R00497, EC 6.3.2.3). Catalysed by glutamate---cysteine ligase / glutathione synthase: gshAB.

[Further reactions]
* L-Glutamate => L-Glutamyl-tRNA(Glu). tRNA(Glu) + L-Glutamate + ATP <=> L-Glutamyl-tRNA(Glu) + Diphosphate + AMP (R05578, EC 6.1.1.24). Catalysed by nondiscriminating glutamyl-tRNA synthetase: gltX (LZ578_00745).
* Coproporphyrinogen III => Protoporphyrinogen IX. Coproporphyrinogen III + 2 S-Adenosyl-L-methionine <=> Protoporphyrinogen IX + 2 CO2 + 2 L-Methionine + 2 5'-Deoxyadenosine (R06895, EC 1.3.98.3). Catalysed by oxygen-independent coproporphyrinogen III oxidase: hemW (LZ578_07190).
* Riboflavin => FMN. ATP + Riboflavin <=> ADP + FMN (R00549, EC 2.7.1.26). Catalysed by riboflavin kinase / FMN adenylyltransferase: ribF (LZ578_07195).
* FMN => FAD. ATP + FMN <=> Diphosphate + FAD (R00161, EC 2.7.7.2). Catalysed by riboflavin kinase / FMN adenylyltransferase: ribF.
* Adenylyl-[sulfur-carrier protein] => Thiocarboxy-[sulfur-carrier protein]. [Enzyme]-S-sulfanylcysteine + Adenylyl-[sulfur-carrier protein] + Reduced acceptor <=> AMP + Thiocarboxy-[sulfur-carrier protein] + [Enzyme]-cysteine + Acceptor (R07461, EC 2.8.1.4). Catalysed by tRNA uracil 4-sulfurtransferase: thiI (LZ578_08855).
* Cob(II)yrinate a,c diamide => Adenosyl cobyrinate a,c diamide. 2 ATP + 2 Cob(II)yrinate a,c diamide + [Reduced NADPH---hemoprotein reductase] <=> 2 Triphosphate + 2 Adenosyl cobyrinate a,c diamide + [Oxidized NADPH---hemoprotein reductase] (R12184, EC 2.5.1.17). Catalysed by cob(I)alamin adenosyltransferase: LZ578_03010, LZ578_10145.
* Nicotinate D-ribonucleotide => Deamino-NAD+. ATP + Nicotinate D-ribonucleotide <=> Diphosphate + Deamino-NAD+ (R03005, EC 2.7.7.18). Catalysed by nicotinate-nucleotide adenylyltransferase: LZ578_09030.
* Deamino-NAD+ => NAD+. ATP + Deamino-NAD+ + Ammonia <=> AMP + Diphosphate + NAD+ (R00189, EC 6.3.1.5). Catalysed by NAD+ synthase: nadE (LZ578_11235).
* D-Fructose 6-phosphate => D-Mannose 6-phosphate. D-Mannose 6-phosphate <=> D-Fructose 6-phosphate (R00772, EC 5.3.1.8). Catalysed by mannose-6-phosphate isomerase: manA (LZ578_04260).
* Dihydropteroate => Dihydrofolate. ATP + Dihydropteroate + L-Glutamate <=> ADP + Orthophosphate + Dihydrofolate (R02237, EC 6.3.2.12, 6.3.2.17). Catalysed by dihydrofolate synthase / folylpolyglutamate synthase: LZ578_08840.
* Dihydrofolate <=> Tetrahydrofolate. Tetrahydrofolate + NAD+ <=> Dihydrofolate + NADH + H+ (R00936, EC 1.5.1.3). Catalysed by dihydrofolate reductase: LZ578_07140.
* Dihydrofolate <=> Tetrahydrofolate. Tetrahydrofolate + NADP+ <=> Dihydrofolate + NADPH + H+ (R00939, EC 1.5.1.3). Catalysed by dihydrofolate reductase: LZ578_07140.
* D-Glucose 1-phosphate => UDP-glucose. UTP + D-Glucose 1-phosphate <=> Diphosphate + UDP-glucose (R00289, EC 2.7.7.9). Catalysed by UTP--glucose-1-phosphate uridylyltransferase: galU (LZ578_09755), galU (LZ578_11040).
* UDP-glucose => UDP-glucuronate. UDP-glucose + H2O + 2 NAD+ <=> UDP-glucuronate + 2 NADH + 2 H+ (R00286, EC 1.1.1.22). Catalysed by UDPglucose 6-dehydrogenase: LZ578_09750.
* Pyridoxine phosphate => Pyridoxal phosphate. Pyridoxine phosphate + Oxygen <=> Hydrogen peroxide + Pyridoxal phosphate (R00278, EC 1.4.3.5). Catalysed by pyridoxamine 5'-phosphate oxidase: LZ578_02325.
* 2-Dehydropantoate => (R)-Pantoate. (R)-Pantoate + NADP+ <=> 2-Dehydropantoate + NADPH + H+ (R02472, EC 1.1.1.169). Catalysed by 2-dehydropantoate 2-reductase: LZ578_02685.
* L-Valine <=> 3-Methyl-2-oxobutanoic acid. L-Valine + 2-Oxoglutarate <=> 3-Methyl-2-oxobutanoic acid + L-Glutamate (R01214, EC 2.6.1.42). Catalysed by branched-chain amino acid aminotransferase: LZ578_05660.
* Phylloquinone => Phylloquinol. Phylloquinone + NADH + H+ <=> Phylloquinol + NAD+ (R03816, EC 1.6.5.2). Catalysed by NAD(P)H dehydrogenase (quinone): wrbA (LZ578_11505).
* Menaquinone => Menaquinol. Menaquinone + H+ + NADH <=> Menaquinol + NAD+ (R02964, EC 1.6.5.2). Catalysed by NAD(P)H dehydrogenase (quinone): wrbA.
* NAD+ => NADP+. ATP + NAD+ <=> ADP + NADP+ (R00104, EC 2.7.1.23). Catalysed by NAD+ kinase: LZ578_09145.
* Dihydrofolate <=> Folate. Dihydrofolate + NAD+ <=> Folate + NADH + H+ (R02235, EC 1.5.1.3). Catalysed by dihydrofolate reductase: LZ578_07140.
* Folate => Tetrahydrofolate. Tetrahydrofolate + 2 NAD+ <=> Folate + 2 NADH + 2 H+ (R00937, EC 1.5.1.3). Catalysed by dihydrofolate reductase: LZ578_07140.
* Tetrahydrofolate <=> THF-L-glutamate. ATP + Tetrahydrofolate + L-Glutamate <=> ADP + Orthophosphate + THF-L-glutamate (R00942, EC 6.3.2.17). Catalysed by dihydrofolate synthase / folylpolyglutamate synthase: LZ578_08840.
* Folate => Tetrahydrofolate. Tetrahydrofolate + 2 NADP+ <=> Folate + 2 NADPH + 2 H+ (R00940, EC 1.5.1.3). Catalysed by dihydrofolate reductase: LZ578_07140.
* Dihydrofolate <=> Folate. Dihydrofolate + NADP+ <=> Folate + NADPH + H+ (R02236, EC 1.5.1.3). Catalysed by dihydrofolate reductase: LZ578_07140.
* Nicotinate => Nicotinate D-ribonucleotide. Nicotinate D-ribonucleotide + Diphosphate + ADP + Orthophosphate <=> Nicotinate + 5-Phospho-alpha-D-ribose 1-diphosphate + ATP + H2O + H+ (R01724, EC 6.3.4.21). Catalysed by nicotinate phosphoribosyltransferase: LZ578_11240.
* Cob(I)alamin => Cobamide coenzyme. ATP + Cob(I)alamin <=> Triphosphate + Cobamide coenzyme (R01492, EC 2.5.1.17). Catalysed by cob(I)alamin adenosyltransferase: LZ578_03010, LZ578_10145.
* L-Cysteine => [Enzyme]-S-sulfanylcysteine. [Enzyme]-cysteine + L-Cysteine <=> [Enzyme]-S-sulfanylcysteine + L-Alanine (R07460, EC 2.8.1.7). Catalysed by cysteine desulfurase: LZ578_08860.
* Octanoic acid => [Lipoyl-carrier protein E2]-N6-octanoyl-L-lysine. ATP + Octanoic acid + Lipoyl-carrier protein E2 <=> [Lipoyl-carrier protein E2]-N6-octanoyl-L-lysine + AMP + Diphosphate (R12429, EC 6.3.1.20). Catalysed by lipoate---protein ligase: LZ578_09210.
* 7,8-Dihydrobiopterin => Tetrahydrobiopterin. Tetrahydrobiopterin + NADP+ <=> 7,8-Dihydrobiopterin + NADPH + H+ (R11765, EC 1.5.1.3). Catalysed by dihydrofolate reductase: LZ578_07140.
* THF-polyglutamate <=> THF-polyglutamate. ATP + THF-polyglutamate(n) + L-Glutamate <=> ADP + Orthophosphate + THF-polyglutamate(n+1) (R04241, EC 6.3.2.17). Catalysed by dihydrofolate synthase / folylpolyglutamate synthase: LZ578_08840.

[Modules complete in this genome]
* C1-unit interconversion, prokaryotes (M00140)
* Coenzyme A biosynthesis, pantothenate => CoA (M00120)
